Pathway: D-Amino acid metabolism - Polynucleobacter sp. SHI8
KEGG pathway poln00470
Organism: Polynucleobacter sp. SHI8 (Prokaryotes > Bacteria > Betaproteobacteria > Polynucleobacter)
Projected from a reference pathway through KEGG orthologs, so not all of it need apply to this organism.
Only part of this genome's gene assignments is listed here.
Class: Metabolism > Metabolism of other amino acids

## Reactions
  L-Alanine <=> D-Alanine (R00401, EC 5.1.1.1). Catalysed by alanine racemase: dadB (PSHI8_11590).
  D-Alanine => D-Alanyl-D-alanine. ATP + 2 D-Alanine <=> ADP + Orthophosphate + D-Alanyl-D-alanine (R01150, EC 6.3.2.4). Catalysed by D-alanine-D-alanine ligase: ddlB (PSHI8_01830).
  D-Glutamate => UDP-N-acetylmuramoyl-L-alanyl-D-glutamate. ATP + UDP-N-acetylmuramoyl-L-alanine + D-Glutamate <=> ADP + Orthophosphate + UDP-N-acetylmuramoyl-L-alanyl-D-glutamate (R02783, EC 6.3.2.9). Catalysed by UDP-N-acetylmuramoylalanine--D-glutamate ligase: murD (PSHI8_01790).
  N-Acetyl-D-glutamate <=> N-Acetyl-L-glutamate (R13097, EC 5.1.1.25). Catalysed by L-Ala-D/L-Glu epimerase / N-acetyl-D-glutamate racemase: ykfB (PSHI8_17790).
  L-Glutamate <=> D-Glutamate (R00260, EC 5.1.1.3). Catalysed by glutamate racemase: murI (PSHI8_14080).
  LL-2,6-Diaminoheptanedioate <=> meso-2,6-Diaminoheptanedioate (R02735, EC 5.1.1.7). Catalysed by diaminopimelate epimerase: dapF (PSHI8_23020).
  meso-2,6-Diaminoheptanedioate => L-Lysine. meso-2,6-Diaminoheptanedioate <=> L-Lysine + CO2 (R00451, EC 4.1.1.20). Catalysed by diaminopimelate decarboxylase: lysA (PSHI8_00860).
